Path2Models BMID000000140911: Reactions with no subsystem (part 3 of 4)
Organism: Haloarcula hispanica (strain ATCC 33960 / DSM 4426 / JCM 8911 / NBRC 102182 / NCIMB 2187 / VKM B-1755)
587 reactions and 538 genes.

reaction | equation | compartment | EC | gene rule | PMID
MNXR61637_i | H2O + single-stranded DNA ⇌ a single-stranded oligodeoxyribonucleotide + a nucleoside monophosphate | intracellular | 3.1.11.6 | MetaCyc_GIY3_3384_MONOMER or MetaCyc_GIY3_3385_MONOMER | -
RXN0-7023 | RNase R degradation substrate RNA: + H2O ⇌ a nucleoside monophosphate + a diribonucleotide: | intracellular | - | MetaCyc_GIY3_2562_MONOMER | -
MNXR24844_i | ATP + a tRNA precursor + 2 CTP(3-) ⇌ 3 diphosphate(3-) + a tRNA containing a 3' CCA end | intracellular | 2.7.7.72 | MetaCyc_GIY3_2747_MONOMER | -
MNXR62135_i | selenophosphate + O-phospho-L-seryl-tRNA(Sec) ⇌ diphosphate(3-) + H2O + L-selenocysteinyl-tRNA(Sec) | intracellular | 2.9.1.2 | - | -
MNXR63860_i | H(+) + MoO2-molybdopterin cofactor + GTP ⇌ diphosphate(3-) + Mo(VI)-molybdopterin guanine dinucleotide | intracellular | 2.7.7.77 | MetaCyc_GIY3_1902_MONOMER | -
MNXR14612_i | diphosphate(3-) + RNA ⇌ RNA + ribonucleoside triphosphate | intracellular | 2.7.7.48, 2.7.7.6 | MetaCyc_GIY3_107_MONOMER or MetaCyc_GIY3_108_MONOMER or MetaCyc_GIY3_820_MONOMER or MetaCyc_GIY3_825_MONOMER or MetaCyc_GIY3_826_MONOMER or MetaCyc_GIY3_964_MONOMER or MetaCyc_GIY3_1002_MONOMER or MetaCyc_GIY3_1051_MONOMER or MetaCyc_GIY3_1967_MONOMER or MetaCyc_GIY3_2204_MONOMER or MetaCyc_GIY3_2855_MONOMER or MetaCyc_GIY3_2856_MONOMER or MetaCyc_GIY3_2857_MONOMER or MetaCyc_GIY3_2858_MONOMER or MetaCyc_GIY3_2859_MONOMER | -
NTP phosphohydrolase | H2O + ribonucleoside triphosphate ⇌ 2 H(+) + ribonucleoside diphosphate + phosphate | intracellular | 3.6.1.15, 3.6.4.13 | MetaCyc_GIY3_2920_MONOMER | -
2'-Deoxyribonucleoside diphosphate:oxidized-thioredoxin 2'-oxidoreductase | thioredoxin + ribonucleoside diphosphate ⇌ thioredoxin disulfide + H2O + 2'-deoxyribonucleoside diphosphate | intracellular | 1.17.4.1 | MetaCyc_GIY3_2159_MONOMER | -
MNXR61474_i | thioredoxin + a protein-L-methionine-(R)-S-oxide ⇌ thioredoxin disulfide + H2O + L-methionine zwitterion | intracellular | 1.8.4.12 | MetaCyc_GIY3_863_MONOMER | -
MNXR61744_i | H2O + a protein with N-terminal methionine ⇌ L-methionine zwitterion + a peptide | intracellular | 3.4.11.18 | MetaCyc_GIY3_648_MONOMER | -
MNXR63596_i | thioredoxin + a protein-L-methionine-(S)-S-oxide ⇌ thioredoxin disulfide + H2O + L-methionine zwitterion | intracellular | 1.8.4.11 | MetaCyc_GIY3_2060_MONOMER or MetaCyc_GIY3_2523_MONOMER | -
MNXR64198_i | thioredoxin ⇌ thioredoxin disulfide + 2 e(-) | intracellular | - | - | -
MNXR61742_i | protein polypeptide chain ⇌ a peptide | intracellular | 3.4.11.15, 3.4.11.20, 3.4.11.21, 3.4.11.3, 3.4.11.6, 3.4.18.1, 3.4.21.-, 3.4.21.1, 3.4.21.10, 3.4.21.100, 3.4.21.102, 3.4.21.103, 3.4.21.106, 3.4.21.107, 3.4.21.108, 3.4.21.109, 3.4.21.112, 3.4.21.117, 3.4.21.118, 3.4.21.12, 3.4.21.19, 3.4.21.2, 3.4.21.20, 3.4.21.25, 3.4.21.26, 3.4.21.3, 3.4.21.34, 3.4.21.35, 3.4.21.36, 3.4.21.37, 3.4.21.39, 3.4.21.4, 3.4.21.48, 3.4.21.49, 3.4.21.50, 3.4.21.53, 3.4.21.57, 3.4.21.59, 3.4.21.61, 3.4.21.62, 3.4.21.63, 3.4.21.64, 3.4.21.65, 3.4.21.66, 3.4.21.67, 3.4.21.70, 3.4.21.71, 3.4.21.76, 3.4.21.78, 3.4.21.79, 3.4.21.80, 3.4.21.81, 3.4.21.82, 3.4.21.90, 3.4.21.91, 3.4.21.92, 3.4.21.93, 3.4.21.94, 3.4.21.96, 3.4.21.97, 3.4.21.99, 3.4.22.1, 3.4.22.10, 3.4.22.15, 3.4.22.16, 3.4.22.2, 3.4.22.25, 3.4.22.27, 3.4.22.3, 3.4.22.30, 3.4.22.31, 3.4.22.32, 3.4.22.33, 3.4.22.34, 3.4.22.35, 3.4.22.37, 3.4.22.38, 3.4.22.39, 3.4.22.41, 3.4.22.42, 3.4.22.43, 3.4.22.44, 3.4.22.46, 3.4.22.47, 3.4.22.48, 3.4.22.50, 3.4.22.51, 3.4.22.52, 3.4.22.6, 3.4.22.67, 3.4.22.7, 3.4.22.8, 3.4.23.1, 3.4.23.12, 3.4.23.16, 3.4.23.18, 3.4.23.19, 3.4.23.2, 3.4.23.20, 3.4.23.21, 3.4.23.22, 3.4.23.23, 3.4.23.24, 3.4.23.25, 3.4.23.26, 3.4.23.28, 3.4.23.29, 3.4.23.3, 3.4.23.30, 3.4.23.31, 3.4.23.32, 3.4.23.34, 3.4.23.40, 3.4.23.41, 3.4.23.42, 3.4.23.44, 3.4.23.47, 3.4.23.49, 3.4.23.5, 3.4.24.1, 3.4.24.11, 3.4.24.12, 3.4.24.15, 3.4.24.17, 3.4.24.18, 3.4.24.20, 3.4.24.21, 3.4.24.22, 3.4.24.23, 3.4.24.24, 3.4.24.25, 3.4.24.26, 3.4.24.27, 3.4.24.28, 3.4.24.29, 3.4.24.30, 3.4.24.31, 3.4.24.33, 3.4.24.34, 3.4.24.35, 3.4.24.36, 3.4.24.37, 3.4.24.38, 3.4.24.39, 3.4.24.40, 3.4.24.41, 3.4.24.42, 3.4.24.43, 3.4.24.44, 3.4.24.45, 3.4.24.46, 3.4.24.47, 3.4.24.48, 3.4.24.49, 3.4.24.50, 3.4.24.51, 3.4.24.52, 3.4.24.53, 3.4.24.54, 3.4.24.6, 3.4.24.60, 3.4.24.61, 3.4.24.62, 3.4.24.63, 3.4.24.65, 3.4.24.66, 3.4.24.67, 3.4.24.69, 3.4.24.72, 3.4.24.73, 3.4.24.74, 3.4.24.78, 3.4.24.81, 3.4.24.83, 3.4.24.85, 3.4.25.1, 5.3.4.1 | MetaCyc_GIY3_3798_MONOMER or MetaCyc_GIY3_3830_MONOMER or MetaCyc_GIY3_1939_MONOMER or MetaCyc_GIY3_2422_MONOMER or MetaCyc_GIY3_3760_MONOMER or MetaCyc_GIY3_1036_MONOMER or MetaCyc_GIY3_2421_MONOMER or MetaCyc_GIY3_1188_MONOMER or MetaCyc_GIY3_1772_MONOMER or MetaCyc_GIY3_2296_MONOMER or MetaCyc_GIY3_2297_MONOMER or MetaCyc_GIY3_926_MONOMER | -
MNXR61807_i | H2O + protein polypeptide chain ⇌ a peptide | intracellular | 3.4.24.-, 3.4.24.55, 3.4.24.76, 3.4.24.77 | MetaCyc_GIY3_3798_MONOMER or MetaCyc_GIY3_3830_MONOMER or MetaCyc_GIY3_1939_MONOMER or MetaCyc_GIY3_2422_MONOMER | -
MNXR61783_i | oligopeptide ⇌ a peptide | intracellular | 3.4.21.83, 3.4.24.16, 3.4.24.70 | MetaCyc_GIY3_3798_MONOMER or MetaCyc_GIY3_3830_MONOMER or MetaCyc_GIY3_1939_MONOMER or MetaCyc_GIY3_2422_MONOMER | -
MNXR61741_i | H2O + protein polypeptide chain ⇌ an L-amino acid + a peptide | intracellular | 3.4.11.-, 3.4.11.13, 3.4.11.22, 3.4.11.23 | MetaCyc_GIY3_3423_MONOMER or MetaCyc_GIY3_14_MONOMER or MetaCyc_GIY3_2646_MONOMER or MetaCyc_GIY3_2657_MONOMER or MetaCyc_GIY3_2725_MONOMER | -
MNXR61739_i | H2O + a peptide ⇌ an L-amino acid + a peptide | intracellular | 3.4.11.1, 3.4.11.14, 3.4.11.16, 3.4.11.9, 3.4.16.5, 3.4.17.1, 3.4.17.18, 3.4.17.19 | MetaCyc_GIY3_3423_MONOMER or MetaCyc_GIY3_14_MONOMER or MetaCyc_GIY3_2646_MONOMER or MetaCyc_GIY3_2657_MONOMER or MetaCyc_GIY3_2725_MONOMER or MetaCyc_GIY3_971_MONOMER or MetaCyc_GIY3_1058_MONOMER or MetaCyc_GIY3_2581_MONOMER | -
MNXR61786_i | H2O + a peptide with a leader sequence ⇌ a leader sequence + a peptide | intracellular | 3.4.21.89 | MetaCyc_GIY3_2_MONOMER or MetaCyc_GIY3_3_MONOMER or MetaCyc_GIY3_242_MONOMER | -
MNXR61809_i | H2O + a O-sialoglycoprotein ⇌ a peptide | intracellular | 3.4.24.57 | MetaCyc_GIY3_2918_MONOMER | -
ATP:nucleoside-diphosphate phosphotransferase | H(+) + ATP + ribonucleoside diphosphate ⇌ ribonucleoside triphosphate + ADP | intracellular | 2.7.4.6 | MetaCyc_GIY3_860_MONOMER | -
MNXR20176_i | a biotinylated [BCCP monomer] + diphosphate(3-) + AMP ⇌ a [biotin-carboxyl-carrier protein monomer] + ATP + biotin | intracellular | 6.3.4.15 | MetaCyc_GIY3_764_MONOMER | -
MNXR62640_i | 2 H(+) + 2-Methyl-4-amino-5-hydroxymethylpyrimidine diphosphate + 2-(2-carboxy-4-methylthiazol-5-yl)ethyl phosphate ⇌ diphosphate(3-) + CO(2) + thiamine(1+) monophosphate(2-) | intracellular | 2.5.1.3 | MetaCyc_GIY3_2621_MONOMER | -
MNXR62031_i | H(+) + (S)-methylmalonyl-CoA ⇌ CO(2) + propanoyl-CoA | intracellular | 4.1.1.41 | MetaCyc_GIY3_767_MONOMER | -
MNXR62641_i | 2 H(+) + 2-Methyl-4-amino-5-hydroxymethylpyrimidine diphosphate + (R,Z)- 2-(2-carboxy-4-methylthiazol-5(2H)-ylidene)ethyl phosphate ⇌ diphosphate(3-) + CO(2) + thiamine(1+) monophosphate(2-) | intracellular | 2.5.1.3 | MetaCyc_GIY3_2621_MONOMER | -
MNXR3069_i | D-threo-isocitrate(3-) + NADP(+) ⇌ CO(2) + 2-oxoglutarate + NADPH | intracellular | 1.1.1.42 | MetaCyc_GIY3_646_MONOMER | -
L-glutamate:ferredoxin oxidoreductase (deaminating) | 3 H(+) + NH4(+) + 2 reduced ferredoxin + 2-oxoglutarate ⇌ 2 oxidized ferredoxin + H2O + L-glutamate | intracellular | 1.4.7.1 | MetaCyc_GIY3_918_MONOMER | -
MNXR37110_i | ATP + an N10-formyl-tetrahydrofolate + L-glutamate ⇌ ADP + an N10-formyl-tetrahydrofolate + phosphate | intracellular | 6.3.2.17 | - | -
MNXR22733_i | 5,10-methenyl-tetrahydropteroyl-[γ-Glu](n) + H2O ⇌ an N10-formyl-tetrahydrofolate | intracellular | 3.5.4.9 | MetaCyc_GIY3_1620_MONOMER | -
MNXR37935_i | a 5,10-methylene-tetrahydrofolate + ATP + L-glutamate ⇌ a 5,10-methylene-tetrahydrofolate + ADP + phosphate | intracellular | 6.3.2.17 | - | -
MNXR63001_i | L-glutamate + N-acetylglutaminylglutamine amide ⇌ L-glutamine zwitterion + N-acetylglutaminylglutamine | intracellular | - | MetaCyc_GIY3_2804_MONOMER | -
MNXR55115_i | H(+) + H(+) + 3-ureido-isobutyrate + H2O ⇌ CO(2) + NH4(+) + (R)-3-aminoisobutyric acid zwitterion | intracellular | 3.5.1.6 | MetaCyc_GIY3_3867_MONOMER | -
MNXR61902_i | H2O + a [protein]-L-glutamine ⇌ NH4(+) + peptidyl-glutamate | intracellular | 3.5.1.44 | MetaCyc_GIY3_2664_MONOMER | -
MNXR63392_i | Dimethylallyl diphosphate + 3-methyl-1-(2,4,6-trihydroxyphenyl)butan-1-one ⇌ H(+) + 4-prenylphlorisovalerophenone + diphosphate(3-) | intracellular | 2.5.1.- | MetaCyc_GIY3_1056_MONOMER | -
MNXR63391_i | diphosphate(3-) + diprenylphlorisovalerophenone ⇌ 4-prenylphlorisovalerophenone + Dimethylallyl diphosphate | intracellular | 2.5.1.- | MetaCyc_GIY3_1056_MONOMER | -
MNXR63394_i | diphosphate(3-) + diprenylphlorisobutyrophenone ⇌ 4-prenylphlorisobutyrophenone + Dimethylallyl diphosphate | intracellular | 2.5.1.- | MetaCyc_GIY3_1056_MONOMER | -
RXN66-483 | a 2-methyl branched 2,3,4-saturated fatty acid: + CoA + ATP ⇌ a 2-methyl branched 2,3,4-saturated fatty acyl-CoA: + diphosphate(3-) + AMP | intracellular | - | MetaCyc_GIY3_3852_MONOMER or MetaCyc_GIY3_1272_MONOMER or MetaCyc_GIY3_1678_MONOMER | -
MNXR2015_i | diphosphate(3-) + AMP + linoleoyl-CoA(4-) ⇌ CoA + linoleate + ATP | intracellular | 6.2.1.3 | MetaCyc_GIY3_3852_MONOMER or MetaCyc_GIY3_1272_MONOMER or MetaCyc_GIY3_1678_MONOMER | -
MNXR64141_i | diphosphate(3-) + AMP + a 3-methyl-branched 2,3,4-saturated fatty acyl-CoA ⇌ CoA + ATP + a 3-methyl-branched 2,3,4-saturated fatty acid | intracellular | 6.2.1.- | MetaCyc_GIY3_3852_MONOMER or MetaCyc_GIY3_1272_MONOMER or MetaCyc_GIY3_1678_MONOMER | -
MNXR22988_i | diphosphate(3-) + AMP + acyl-CoA ⇌ CoA + ATP + oleate | intracellular | 6.2.1.3 | MetaCyc_GIY3_3852_MONOMER or MetaCyc_GIY3_1272_MONOMER or MetaCyc_GIY3_1678_MONOMER | -
MNXR22237_i | H2O + an all-trans-retinyl ester ⇌ oleate + all-trans-retinol | intracellular | 3.1.1.1 | MetaCyc_GIY3_1432_MONOMER or MetaCyc_GIY3_1761_MONOMER | -
MNXR2010_i | diphosphate(3-) + AMP + oleoyl-CoA(4-) ⇌ CoA + ATP + oleate | intracellular | 6.2.1.3 | MetaCyc_GIY3_3852_MONOMER or MetaCyc_GIY3_1272_MONOMER or MetaCyc_GIY3_1678_MONOMER | -
MNXR62927_i | 2 trans,trans,cis-Geranylgeranyl diphosphate ⇌ 2 diphosphate(3-) + 15-cis-phytoene | intracellular | 2.5.1.32 | MetaCyc_GIY3_2559_MONOMER | -
MNXR22014_i | plastoquinol-9 + 15,9'-di-cis-phytofluene ⇌ plastoquinone-9 + 15-cis-phytoene | intracellular | 1.3.5.5 | MetaCyc_GIY3_1057_MONOMER or MetaCyc_GIY3_2411_MONOMER or MetaCyc_GIY3_2510_MONOMER | -
MNXR22015_i | plastoquinol-9 + 9,9',15-tri-cis-zeta-carotene ⇌ plastoquinone-9 + 15,9'-di-cis-phytofluene | intracellular | 1.3.5.5 | MetaCyc_GIY3_1057_MONOMER or MetaCyc_GIY3_2411_MONOMER or MetaCyc_GIY3_2510_MONOMER | -
MNXR21412_i | 2 plastoquinol-9 + 9,9',15-tri-cis-zeta-carotene ⇌ 2 plastoquinone-9 + 15-cis-phytoene | intracellular | 1.3.5.5 | MetaCyc_GIY3_1057_MONOMER or MetaCyc_GIY3_2411_MONOMER or MetaCyc_GIY3_2510_MONOMER | -
MNXR22341_i | diphosphate(3-) + AMP + 3-[(3aS,4S,7aS)-7a-methyl-1,5-dioxo-octahydro-1H-inden-4-yl]propanoyl-CoA ⇌ CoA + ATP + 9,17-dioxo-1,2,3,4,10,19-hexanorandrostan-5-oate | intracellular | 6.2.1.3 | MetaCyc_GIY3_3852_MONOMER or MetaCyc_GIY3_1272_MONOMER or MetaCyc_GIY3_1678_MONOMER | -
MNXR55347_i | diphosphate(3-) + AMP + α-linolenoyl-CoA ⇌ CoA + ATP + alpha-linolenate | intracellular | 6.2.1.3 | MetaCyc_GIY3_3852_MONOMER or MetaCyc_GIY3_1272_MONOMER or MetaCyc_GIY3_1678_MONOMER | -
MNXR62670_i | 2 H(+) + 3-oxocholest-4-en-26-oate + CoA + ATP ⇌ diphosphate(3-) + AMP + 3-oxocholest-4-en-26-oyl-CoA | intracellular | 6.2.1.3 | MetaCyc_GIY3_3852_MONOMER or MetaCyc_GIY3_1272_MONOMER or MetaCyc_GIY3_1678_MONOMER | -
MNXR62726_i | diphosphate(3-) + AMP + eicosapentaenoyl-CoA ⇌ CoA + all-cis-5,8,11,14,17-icosapentaenoate + ATP | intracellular | 6.2.1.3 | MetaCyc_GIY3_3852_MONOMER or MetaCyc_GIY3_1272_MONOMER or MetaCyc_GIY3_1678_MONOMER | -
diphosphate phosphohydrolase | H(+) + 2 phosphate ⇌ diphosphate(3-) + H2O | intracellular | 3.6.1.1 | MetaCyc_GIY3_562_MONOMER | -
MNXR1994_i | caprate + CoA + ATP ⇌ diphosphate(3-) + AMP + decanoyl-CoA | intracellular | 6.2.1.3 | MetaCyc_GIY3_3852_MONOMER or MetaCyc_GIY3_1272_MONOMER | -
MNXR24114_i | H(+) + an apo glycine-cleavage complex H protein + lipoate + ATP ⇌ diphosphate(3-) + AMP + a [glycine-cleavage complex H protein] N6-lipoyl-L-lysine | intracellular | 2.7.7.63 | MetaCyc_GIY3_2701_MONOMER or MetaCyc_GIY3_2519_MONOMER | -
MNXR62758_i | AMP + a [glycine-cleavage complex H protein] N6-lipoyl-L-lysine ⇌ an apo glycine-cleavage complex H protein + lipoyl-AMP(1-) | intracellular | 2.7.7.63 | MetaCyc_GIY3_2701_MONOMER or MetaCyc_GIY3_2519_MONOMER | -
MNXR63595_i | AMP + a [lipoyl-carrier protein] N6-lipoyl-L-lysine ⇌ lipoyl-AMP(1-) + lipoylprotein | intracellular | 2.7.7.63 | MetaCyc_GIY3_2701_MONOMER or MetaCyc_GIY3_2519_MONOMER | -
MNXR2041_i | diphosphate(3-) + AMP + octanoyl-CoA(4-) ⇌ CoA + ATP + octanoate | intracellular | 6.2.1.2, 6.2.1.3 | MetaCyc_GIY3_3852_MONOMER or MetaCyc_GIY3_1272_MONOMER | -
RXN66-480 | phytenate: C20H37O2 + ATP + CoA ⇌ phytenoyl-CoA: C41H68N7O17P3S + AMP + diphosphate(3-) | intracellular | - | MetaCyc_GIY3_3852_MONOMER or MetaCyc_GIY3_1272_MONOMER or MetaCyc_GIY3_1678_MONOMER | -
RXN66-484 | pristanate + CoA + ATP ⇌ pristanoyl-CoA + diphosphate(3-) + AMP | intracellular | - | MetaCyc_GIY3_3852_MONOMER or MetaCyc_GIY3_1272_MONOMER | -
MNXR55353_i | diphosphate(3-) + (Z)-15-tetracosenoyl-CoA + AMP ⇌ CoA + ATP + nervonate | intracellular | 6.2.1.3 | MetaCyc_GIY3_3852_MONOMER or MetaCyc_GIY3_1272_MONOMER or MetaCyc_GIY3_1678_MONOMER | -
MNXR61738_i | DNA + an alkylated nucleobase ⇌ an alkylated DNA + H2O | intracellular | 3.2.2.21 | MetaCyc_GIY3_1690_MONOMER | -
MNXR61647_i | H2O + DNA ⇌ a 5'-phospho terminated DNA + a 3'-hydroxy terminated DNA | intracellular | 3.1.21.7 | MetaCyc_GIY3_2330_MONOMER or MetaCyc_GIY3_1327_MONOMER | -
MNXR63875_i | a biotinylated [BCCP dimer] + malonyl-CoA ⇌ a carboxylated-biotinylated [BCCP dimer] + acetyl-CoA(4-) | intracellular | 6.4.1.2 | MetaCyc_GIY3_1535_MONOMER | -
MNXR63113_i | CoA + 3-oxodecanoyl-CoA ⇌ acetyl-CoA(4-) + octanoyl-CoA(4-) | intracellular | 2.3.1.16 | - | -
MNXR21332_i | CoA + 4-hydroxybenzoyl-acetyl-CoA ⇌ acetyl-CoA(4-) + 4-hydroxybenzoyl-CoA(4-) | intracellular | 2.3.1.16 | MetaCyc_GIY3_1559_MONOMER | -
MNXR61984_i | H2O + acetyl-CoA(4-) + acetoacetyl-CoA ⇌ H(+) + CoA + (3S)-3-hydroxy-3-methylglutaryl-CoA(5-) | intracellular | 2.3.3.10 | MetaCyc_GIY3_2267_MONOMER | -
MNXR61851_i | CoA + acetoacetyl-CoA ⇌ 2 acetyl-CoA(4-) | intracellular | 2.3.1.9 | MetaCyc_GIY3_95_MONOMER or MetaCyc_GIY3_716_MONOMER or MetaCyc_GIY3_1530_MONOMER or MetaCyc_GIY3_3453_MONOMER or MetaCyc_GIY3_3455_MONOMER or MetaCyc_GIY3_3484_MONOMER | -
MNXR37180_i | CoA + 1-O-acetylmaltose ⇌ acetyl-CoA(4-) + beta-maltose | intracellular | 2.3.1.79 | MetaCyc_GIY3_2887_MONOMER | -
MNXR39730_i | beta-D-glucose + alpha-maltotetraose ⇌ alpha-maltotriose + beta-maltose | intracellular | 2.4.1.25 | MetaCyc_GIY3_2464_MONOMER | -
MNXR62566_i | linear maltodextrin + alpha-D-glucose ⇌ linear maltodextrin + beta-maltose | intracellular | 2.4.1.25 | MetaCyc_GIY3_2464_MONOMER | -
MNXR62565_i | starch + H2O ⇌ D-glucopyranose + linear maltodextrin + beta-maltose | intracellular | 3.2.1.- | MetaCyc_GIY3_2788_MONOMER | -
MNXR61690_i | alpha,alpha-trehalose + linear maltodextrin ⇌ a maltooligosyl-trehalose | intracellular | 3.2.1.141 | MetaCyc_GIY3_2788_MONOMER | -
MNXR61837_i | linear maltodextrin ⇌ a maltooligosyl-trehalose | intracellular | 5.4.99.15 | - | -
MNXR63227_i | H2O + glycogen ⇌ linear maltodextrin | intracellular | 3.2.1.68 | - | -
1,4-alpha-D-Glucan:orthophosphate alpha-D-glucosyltransferase | linear maltodextrin + phosphate ⇌ linear maltodextrin + alpha-D-glucose 1-phosphate(2-) | intracellular | 2.4.1.1 | - | -
MNXR61973_i | limit dextrin + alpha-D-glucose 1-phosphate(2-) ⇌ glycogen + phosphate | intracellular | 2.4.1.1 | - | -
MNXR19760_i | H2O + glycogen ⇌ beta-D-glucose + glycogen | intracellular | 3.2.1.3 | MetaCyc_GIY3_2468_MONOMER or MetaCyc_GIY3_2790_MONOMER | -
MNXR19200_i | beta-D-glucose + keto-D-fructose ⇌ D-glucono-1,5-lactone + D-glucitol | intracellular | 1.1.99.28 | MetaCyc_GIY3_3898_MONOMER or MetaCyc_GIY3_3917_MONOMER or MetaCyc_GIY3_190_MONOMER or MetaCyc_GIY3_2928_MONOMER | -
MNXR20401_i | H2O + beta-D-glucose 6-phosphate(2-) ⇌ beta-D-glucose + phosphate | intracellular | 3.1.3.58, 3.1.3.9 | MetaCyc_GIY3_65_MONOMER | -
MNXR63685_i | sucrose + 6-kestotriose ⇌ 6,6-kestotetraose + beta-D-glucose | intracellular | 2.4.1.10 | MetaCyc_GIY3_2048_MONOMER | -
MNXR63192_i | beta-D-glucose + 1,6-kestotetraose ⇌ sucrose + 1(F)-beta-D-fructosylsucrose | intracellular | 2.4.1.10 | MetaCyc_GIY3_2048_MONOMER | -
MNXR61610_i | sucrose + 3'-phospho-L-histidine ⇌ a [protein]-L-histidine + sugar phosphate | intracellular | 2.7.1.69 | MetaCyc_GIY3_3735_MONOMER or MetaCyc_GIY3_3738_MONOMER | -
MNXR62005_i | 3'-phospho-L-histidine + alpha-lactose ⇌ lactose 6-phosphate + a [protein]-L-histidine | intracellular | 2.7.1.69 | MetaCyc_GIY3_3735_MONOMER or MetaCyc_GIY3_3738_MONOMER | -
MNXR61950_i | H2O + a [protein]-L-histidine + D-fructofuranose 1-phosphate(2-) ⇌ keto-D-fructose + 3'-phospho-L-histidine | intracellular | 2.7.1.69 | MetaCyc_GIY3_3735_MONOMER or MetaCyc_GIY3_3738_MONOMER | -
MNXR61613_i | pyruvate + 3'-phospho-L-histidine ⇌ a [protein]-L-histidine + phosphoenolpyruvate | intracellular | 2.7.3.9 | MetaCyc_GIY3_3736_MONOMER | -
MNXR19579_i | H(+) + a protein N-phospho-L-histidine + ADP ⇌ ATP + a [protein]-L-histidine | intracellular | 2.7.13.3 | MetaCyc_GIY3_205_MONOMER or MetaCyc_GIY3_605_MONOMER or MetaCyc_GIY3_666_MONOMER or MetaCyc_GIY3_702_MONOMER or MetaCyc_GIY3_1040_MONOMER or MetaCyc_GIY3_1161_MONOMER or MetaCyc_GIY3_1163_MONOMER or MetaCyc_GIY3_1219_MONOMER or MetaCyc_GIY3_1589_MONOMER or MetaCyc_GIY3_1702_MONOMER or MetaCyc_GIY3_2777_MONOMER or MetaCyc_GIY3_2665_MONOMER or MetaCyc_GIY3_2677_MONOMER | -
MNXR37171_i | beta-D-glucose + fructan ⇌ fructan + sucrose | intracellular | 2.4.1.10 | MetaCyc_GIY3_2048_MONOMER | -
MNXR63191_i | beta-D-glucose + 6-kestotriose ⇌ 2 sucrose | intracellular | 2.4.1.10 | MetaCyc_GIY3_2048_MONOMER | -
MNXR23576_i | H2O + a debranched limit dextrin ⇌ beta-D-glucose | intracellular | 3.2.1.3 | MetaCyc_GIY3_2468_MONOMER or MetaCyc_GIY3_2790_MONOMER | -
MNXR63103_i | H2O + linustatin ⇌ beta-D-glucose + linamarin | intracellular | 3.2.1.21 | MetaCyc_GIY3_923_MONOMER or MetaCyc_GIY3_1716_MONOMER | -
MNXR63102_i | H2O + (R)-4-hydroxymandelonitrile beta-D-glucoside ⇌ beta-D-glucose + hydrogen cyanide + 4-hydroxybenzaldehyde | intracellular | 3.2.1.21 | MetaCyc_GIY3_923_MONOMER or MetaCyc_GIY3_1716_MONOMER | -
cellobiose glucohydrolase | 2 beta-D-glucose ⇌ beta-cellobiose + H2O | intracellular | 3.2.1.108, 3.2.1.21, 3.2.1.74 | MetaCyc_GIY3_923_MONOMER or MetaCyc_GIY3_1716_MONOMER | -
MNXR49061_i | beta-D-glucose + a non glucosylated glucose acceptor ⇌ beta-D-glucoside + H2O | intracellular | 3.2.1.21 | MetaCyc_GIY3_923_MONOMER or MetaCyc_GIY3_1716_MONOMER | -
MNXR23025_i | H2O + cis-beta-D-glucosyl-2-hydroxycinnamate ⇌ beta-D-glucose + cis-2-coumarate | intracellular | 3.2.1.21 | MetaCyc_GIY3_923_MONOMER or MetaCyc_GIY3_1716_MONOMER | -
MNXR63104_i | H2O + neolinustatin ⇌ beta-D-glucose + lotaustralin | intracellular | 3.2.1.21 | MetaCyc_GIY3_923_MONOMER or MetaCyc_GIY3_1716_MONOMER | -
MNXR37313_i | beta-D-glucose 1-phosphate(2-) ⇌ alpha-D-glucose 1-phosphate(2-) | intracellular | - | - | -
MNXR39737_i | alpha-maltotriose + alpha-D-glucose 1-phosphate(2-) ⇌ alpha-maltotetraose + phosphate | intracellular | 2.4.1.1 | - | -
MNXR63884_i | H2O + limit dextrin ⇌ alpha-maltotetraose + a debranched limit dextrin | intracellular | 3.2.1.33 | - | -
D-Glucose-1-phosphate phosphohydrolase | H2O + alpha-D-glucose 1-phosphate(2-) ⇌ D-glucopyranose + phosphate | intracellular | 3.1.3.10 | - | -
MNXR62592_i | alpha-maltotriose + glucan ⇌ D-glucopyranose + glucan | intracellular | 2.4.1.25 | MetaCyc_GIY3_2464_MONOMER | -
MNXR39720_i | H2O + alpha-maltotriose ⇌ beta-maltose + alpha-D-glucose | intracellular | 3.2.1.20 | MetaCyc_GIY3_2956_MONOMER or MetaCyc_GIY3_970_MONOMER | -
MNXR61672_i | starch + H2O ⇌ glucose + beta-maltose | intracellular | 3.2.1.1 | MetaCyc_GIY3_2788_MONOMER or MetaCyc_GIY3_1358_MONOMER | -
MNXR22483_i | a long-linear glucan + alpha-D-glucose ⇌ a short glucan | intracellular | 2.4.1.25 | MetaCyc_GIY3_2464_MONOMER | -
MNXR22480_i | H2O + a long-linear glucan ⇌ a short glucan | intracellular | 3.2.1.1 | MetaCyc_GIY3_2788_MONOMER or MetaCyc_GIY3_1358_MONOMER | -
MNXR14493_i | H2O + alpha-maltose ⇌ 2 alpha-D-glucose | intracellular | 3.2.1.107, 3.2.1.20, 3.2.1.22, 3.2.1.48, 3.2.1.84 | MetaCyc_GIY3_2956_MONOMER or MetaCyc_GIY3_970_MONOMER | -
MNXR62020_i | H2O + alpha-D-glucose ⇌ alpha-D-glucose + alpha-D-glucose | intracellular | 3.2.1.20 | MetaCyc_GIY3_2956_MONOMER or MetaCyc_GIY3_970_MONOMER | -
MNXR61869_i | H2O + alpha-D-glucose ⇌ alpha-maltopentaose + alpha-D-glucose | intracellular | 3.2.1.1 | MetaCyc_GIY3_2788_MONOMER or MetaCyc_GIY3_1358_MONOMER | -
MNXR61734_i | H2O + alpha-D-glucose ⇌ alpha-maltohexaose + alpha-D-glucose | intracellular | 3.2.1.1, 3.2.1.98 | MetaCyc_GIY3_2788_MONOMER or MetaCyc_GIY3_1358_MONOMER | -
MNXR19372_i | CoA + a ribosomal protein-N-acetyl-L-alanine ⇌ acetyl-CoA(4-) + a ribosomal protein-L-alanine | intracellular | 2.3.1.128 | MetaCyc_GIY3_2635_MONOMER | -
Acyl-CoA:beta-D-galactoside 6-acetyltransferase | CoA + 6-O-acetyl-beta-D-galactoside ⇌ acetyl-CoA(4-) + a beta-D-galactoside | intracellular | 2.3.1.18 | MetaCyc_GIY3_1711_MONOMER | -
MNXR22675_i | H(+) + CoA + N-acetyl-L-2-aminoadipate ⇌ acetyl-CoA(4-) + L-2-aminoadipate | intracellular | - | MetaCyc_GIY3_3079_MONOMER | -
MNXR22800_i | 2 a biotinylated [BCCP monomer] ⇌ a biotinylated [BCCP dimer] | intracellular | - | - | -
MNXR9877_i | 2 H(+) + AMP + NMNH ⇌ NADH(2-) + H2O | intracellular | 3.6.1.18, 3.6.1.22, 3.6.1.9 | MetaCyc_GIY3_1446_MONOMER | -
MNXR22917_i | H(+) + NADH(2-) + a [2-oxoglutarate dehydrogenase E2 protein] N6-lipoyl-L-lysine ⇌ a [2-oxoglutarate dehydrogenase E2 protein] N6-dihydrolipoyl-L-lysine + NAD(+) | intracellular | 1.8.1.4 | MetaCyc_GIY3_212_MONOMER or MetaCyc_GIY3_612_MONOMER or MetaCyc_GIY3_3411_MONOMER | -
MNXR61473_i | H(+) + NADH(2-) + a [lipoyl-carrier protein] N6-lipoyl-L-lysine ⇌ a [lipoyl-carrier protein] N6-dihydrolipoyl-L-lysine + NAD(+) | intracellular | 1.8.1.4 | MetaCyc_GIY3_212_MONOMER or MetaCyc_GIY3_612_MONOMER or MetaCyc_GIY3_3411_MONOMER | -
MNXR22092_i | H(+) + a reduced 2[4Fe-4s] ferredoxin + NAD(+) ⇌ NADH(2-) + an oxidized 2[4Fe-4s] ferredoxin | intracellular | 1.18.1.3 | MetaCyc_GIY3_1363_MONOMER | -
MNXR20352_i | H(+) + 2 a reduced [2Fe-2S] ferredoxin + NAD(+) ⇌ NADH(2-) + 2 an oxidized [2Fe-2S] ferredoxin | intracellular | 1.18.1.3 | MetaCyc_GIY3_1363_MONOMER | -
MNXR22908_i | H(+) + NADH(2-) + 2-methylbutanal ⇌ 2-methylbutan-1-ol + NAD(+) | intracellular | 1.1.1.1 | MetaCyc_GIY3_3826_MONOMER or MetaCyc_GIY3_940_MONOMER or MetaCyc_GIY3_1888_MONOMER or MetaCyc_GIY3_1973_MONOMER or MetaCyc_GIY3_3709_MONOMER or MetaCyc_GIY3_3831_MONOMER or MetaCyc_GIY3_3841_MONOMER | -
MNXR22890_i | H(+) + NADH(2-) + isobutyraldehyde ⇌ isobutanol + NAD(+) | intracellular | 1.1.1.1 | MetaCyc_GIY3_3826_MONOMER or MetaCyc_GIY3_940_MONOMER or MetaCyc_GIY3_1888_MONOMER or MetaCyc_GIY3_1973_MONOMER or MetaCyc_GIY3_3709_MONOMER or MetaCyc_GIY3_3831_MONOMER or MetaCyc_GIY3_3841_MONOMER | -
MNXR22689_i | H(+) + NADH(2-) + 3-indoleglycolaldehyde ⇌ NAD(+) + indole-3-glycol | intracellular | 1.1.1.1 | MetaCyc_GIY3_3826_MONOMER or MetaCyc_GIY3_940_MONOMER or MetaCyc_GIY3_1888_MONOMER or MetaCyc_GIY3_1973_MONOMER or MetaCyc_GIY3_3709_MONOMER or MetaCyc_GIY3_3831_MONOMER or MetaCyc_GIY3_3841_MONOMER | -
MNXR22557_i | pyruvate + hydroxylamine ⇌ H2O + pyruvate oxime | intracellular | - | - | -
MNXR62560_i | succinate(2-) + mesaconyl-C1-CoA ⇌ mesaconate + succinyl-CoA | intracellular | - | MetaCyc_GIY3_1334_MONOMER | -
MNXR64187_i | ADP + phosphate + succinyl-CoA ⇌ CoA + succinate(2-) + ATP | intracellular | 6.2.1.5 | MetaCyc_GIY3_1522_MONOMER or MetaCyc_GIY3_1164_MONOMER or MetaCyc_GIY3_1165_MONOMER | -
MNXR64188_i | H(+) + CoA + succinate(2-) + GTP ⇌ GDP(2-) + phosphate + succinyl-CoA | intracellular | 6.2.1.4 | MetaCyc_GIY3_1522_MONOMER | -
MNXR64196_i | H2O + (S)-2,3,4,5-tetrahydrodipicolinate(2-) + succinyl-CoA ⇌ CoA + L-2-succinylamino-6-oxoheptanedioate(3-) | intracellular | 2.3.1.117 | MetaCyc_GIY3_950_MONOMER | -
MNXR62033_i | (R)-methylmalonyl-CoA ⇌ succinyl-CoA | intracellular | 5.4.99.2 | MetaCyc_GIY3_1292_MONOMER or MetaCyc_GIY3_1563_MONOMER or MetaCyc_GIY3_1862_MONOMER | -
MNXR61591_i | H(+) + a dolichyl phosphate + GDP-alpha-D-mannose ⇌ GDP(2-) + a dolichyl β-D-mannosyl phosphate | intracellular | 2.4.1.83 | MetaCyc_GIY3_3912_MONOMER or MetaCyc_GIY3_363_MONOMER or MetaCyc_GIY3_1630_MONOMER or MetaCyc_GIY3_1204_MONOMER or MetaCyc_GIY3_1212_MONOMER | -
MNXR61518_i | a dolichyl β-D-mannosyl phosphate + protein polypeptide chain ⇌ a dolichyl phosphate + an O-D-mannosyl-protein | intracellular | 2.4.1.109 | MetaCyc_GIY3_1568_MONOMER or MetaCyc_GIY3_2012_MONOMER | -
MNXR61521_i | UDP + a dolichyl β-D-glucosyl phosphate ⇌ a dolichyl phosphate + UDP-D-glucose(2-) | intracellular | 2.4.1.117 | MetaCyc_GIY3_2385_MONOMER | -
Itaconate:CoA ligase (GDP-forming) | H(+) + CoA + itaconate(2-) + GTP ⇌ itaconyl-CoA(5-) + GDP(2-) + phosphate | intracellular | 6.2.1.4 | MetaCyc_GIY3_1522_MONOMER | -
MNXR54908_i | H(+) + (S)-lactate + GTP ⇌ H(+) + (2S)-2-phospholactate + GDP(2-) | intracellular | - | - | -
MNXR444_i | H2O + cis-aconitate(3-) ⇌ D-threo-isocitrate(3-) | intracellular | 4.2.1.3 | MetaCyc_GIY3_2636_MONOMER | -
RXN-14047 | citrate ⇌ D-threo-isocitrate(3-) | intracellular | - | MetaCyc_GIY3_2636_MONOMER | -
MNXR64086_i | H(+) + a cis-delta17-3-oxo-C36:1-[acp] + NADPH ⇌ a cis-delta17-3-hydroxyC36:1-[acp] + NADP(+) | intracellular | 1.1.1.100 | MetaCyc_GIY3_1536_MONOMER or MetaCyc_GIY3_2486_MONOMER or MetaCyc_GIY3_3780_MONOMER | -
MNXR23864_i | H(+) + NADPH + a 3-oxo-hexanoyl-[acp] ⇌ an (R)-3-hydroxyhexanoyl-[acp] + NADP(+) | intracellular | 1.1.1.100 | MetaCyc_GIY3_1536_MONOMER or MetaCyc_GIY3_2486_MONOMER or MetaCyc_GIY3_3780_MONOMER | -
MNXR20969_i | H(+) + a 3-oxo-cis-Δ9-hexadecenoyl-[acp] + NADPH ⇌ a 3R-hydroxy cis Δ9-hexadecenoyl-[acp] + NADP(+) | intracellular | 1.1.1.100 | MetaCyc_GIY3_1536_MONOMER or MetaCyc_GIY3_2486_MONOMER or MetaCyc_GIY3_3780_MONOMER | -
MNXR62742_i | H(+) + NADPH + a 3-oxo-docosapentaenoyl [acp] ⇌ NADP(+) + 3R-hydroxy-docosapentaenoyl [acp] | intracellular | 1.1.1.100 | MetaCyc_GIY3_1536_MONOMER or MetaCyc_GIY3_2486_MONOMER or MetaCyc_GIY3_3780_MONOMER | -
MNXR64056_i | H(+) + a cis,cis-delta7,25-3-oxo-C44:2-[acp] + NADPH ⇌ a cis,cis-delta7,25-3-hydroxyC44:2-[acp] + NADP(+) | intracellular | 1.1.1.100 | MetaCyc_GIY3_3702_MONOMER or MetaCyc_GIY3_261_MONOMER or MetaCyc_GIY3_703_MONOMER or MetaCyc_GIY3_2172_MONOMER or MetaCyc_GIY3_1536_MONOMER or MetaCyc_GIY3_2486_MONOMER or MetaCyc_GIY3_3780_MONOMER | -
MNXR63284_i | H(+) + NADPH + acetoacetyl-CoA ⇌ (R)-3-hydroxybutanoyl-CoA(4-) + NADP(+) | intracellular | 1.1.1.36 | MetaCyc_GIY3_1536_MONOMER | -
MNXR64080_i | H(+) + a cis-delta5-3-oxo-C24:1-[acp] + NADPH ⇌ a cis-delta5-3-hydroxyC24:1-[acp] + NADP(+) | intracellular | 1.1.1.100 | MetaCyc_GIY3_1536_MONOMER or MetaCyc_GIY3_2486_MONOMER or MetaCyc_GIY3_3780_MONOMER | -
MNXR24381_i | a (1'-hydroxy-3',5'-dioxo-2'-(3''-oxobutanoyl)cyclohexyl)-3,5-dioxohexanethioate-[PKS-acp] + NADPH ⇌ a (1',5'-dihydroxy-3'-oxo-2'-(3''-oxobutanoyl)cyclohexyl)-3,5-dioxohexanethioate-[PKS-acp] + NADP(+) | intracellular | 1.3.1.- | MetaCyc_GIY3_176_MONOMER or MetaCyc_GIY3_2371_MONOMER or MetaCyc_GIY3_2495_MONOMER | -
RXN-14014 | (S)-2,3,4,5-tetrahydrodipicolinate(2-) + NADP(+) + H2O ⇌ (4S)-4-hydroxy-2,3,4,5-tetrahydro-(2S)-dipicolinate + NADPH + H(+) | intracellular | - | MetaCyc_GIY3_951_MONOMER | -
MNXR23932_i | H(+) + a 3-oxo-stearoyl-[acp] + NADPH ⇌ a (R)-3-hydroxystearoyl-[acp] + NADP(+) | intracellular | 1.1.1.100 | MetaCyc_GIY3_1536_MONOMER or MetaCyc_GIY3_2486_MONOMER or MetaCyc_GIY3_3780_MONOMER | -
MNXR64017_i | H(+) + a cis,cis-delta15,33-3-oxo-C52:2-[acp] + NADPH ⇌ a cis,cis-delta15,33-3-hydroxy C52:2-[acp] + NADP(+) | intracellular | 1.1.1.100 | MetaCyc_GIY3_3702_MONOMER or MetaCyc_GIY3_261_MONOMER or MetaCyc_GIY3_703_MONOMER or MetaCyc_GIY3_2172_MONOMER or MetaCyc_GIY3_1536_MONOMER or MetaCyc_GIY3_2486_MONOMER or MetaCyc_GIY3_3780_MONOMER | -
MNXR64024_i | H(+) + a cis,cis-delta5,23-3-oxo-C42:2-[acp] + NADPH ⇌ a cis,cis-delta5,23-3-hydroxyC42:2-[acp] + NADP(+) | intracellular | 1.1.1.100 | MetaCyc_GIY3_3702_MONOMER or MetaCyc_GIY3_261_MONOMER or MetaCyc_GIY3_703_MONOMER or MetaCyc_GIY3_2172_MONOMER or MetaCyc_GIY3_1536_MONOMER or MetaCyc_GIY3_2486_MONOMER or MetaCyc_GIY3_3780_MONOMER | -
MNXR19616_i | H(+) + NADPH + a 3-oxoacyl-[acp] ⇌ NADP(+) + a (3R)-3-hydroxyacyl-[acyl-carrier protein] | intracellular | 1.1.1.100 | MetaCyc_GIY3_3702_MONOMER or MetaCyc_GIY3_261_MONOMER or MetaCyc_GIY3_703_MONOMER or MetaCyc_GIY3_2172_MONOMER or MetaCyc_GIY3_1536_MONOMER or MetaCyc_GIY3_2486_MONOMER or MetaCyc_GIY3_3780_MONOMER | -